Fatty acid activation in an organism or community that the file does not name
Subsystem of SRR9220469.asm1 (Gibbons-Lab/2021_microbiome_course_data), a genome-scale metabolic model of an organism or community that the file does not name. It holds 7 reactions and 6 genes.
The model file names no subsystems; reactions are grouped by the subsystem or pathway that their identifiers have in BiGG, VMH, KEGG or MetaCyc, so a group may be only a fragment of its pathway.

reaction | equation | compartment | EC | gene rule | PMID
Fatty acid  CoA ligase  hexadecanoate | ATP + Coenzyme A + Hexadecanoate (n-C16:0) => AMP + Palmitoyl-CoA (n-C16:0CoA) + Diphosphate | cytosol | 6.2.1.3 | k141_14_1 or k141_1_290 or k141_1_351 or k141_1_472 or k141_9_99 | -
Fatty acid  CoA ligase  hexadecenoate | ATP + Coenzyme A + Hexadecenoate (n-C16:1) => AMP + Hexadecenoyl-CoA (n-C16:1CoA) + Diphosphate | cytosol | - | k141_14_1 or k141_1_290 or k141_1_351 or k141_1_472 or k141_9_99 | -
Fatty acid  CoA ligase  octadecanoate | ATP + Coenzyme A + Octadecanoate (n-C18:0) => AMP + Diphosphate + Stearoyl-CoA (n-C18:0CoA) | cytosol | 6.2.1.3 | k141_14_1 or k141_1_290 or k141_1_351 or k141_1_472 or k141_9_99 | -
Fatty acid  CoA ligase  octadecenoate | ATP + Coenzyme A + Octadecenoate (n-C18:1) => AMP + Octadecenoyl-CoA (n-C18:1CoA) + Diphosphate | cytosol | - | k141_14_1 or k141_19_362 or k141_1_290 or k141_1_351 or k141_1_472 or k141_9_99 | -
Fatty-acid--CoA ligase | ATP + Coenzyme A + Vaccenic acid => AMP + Diphosphate + Vaccenyl coenzyme A | cytosol | - | k141_1_351 or k141_9_99 | -
Linoleic acid:CoA ligase (AMP-forming) | ATP + Coenzyme A + Linoleic acid (all cis C18:2) n-6 => AMP + Linoleic coenzyme A + Diphosphate | cytosol | 6.2.1.3 | k141_14_1 or k141_1_290 or k141_1_351 or k141_1_472 or k141_9_99 | -
Fatty-acid--CoA ligase (octanoate) | ATP + Coenzyme A + Octanoate (n-C8:0) => AMP + Octanoyl-CoA (n-C8:0CoA) + Diphosphate | cytosol | 6.2.1.3 | k141_14_1 or k141_1_290 or k141_1_351 or k141_1_472 or k141_9_99 | -